Leptolyngbya_sp.O-77 (paromita98/RECONSTRUCTION-OF-GENOME-SCALE-METABOLIC-MODEL): anandamide biosynthesis I
Organism: an organism or community that the file does not name
21 reactions and 2 genes.

reaction | equation | compartment | EC | gene rule | PMID
rxn05971_c0: CDP-choline:1,2-diacyl-sn-glycerol cholinephosphotransferase | CDPcholine + 1,2-Diacyl-sn-glycerol -> H+ + CMP + Lecithin | cytosol | 2.7.8.2, 2.7.8.16 | NZ_AP017367_1_2011380_2010484 | -
rxn06141_c0: Acyl-CoA:2-acyl-sn-glycerol-3-phosphate O-acyltransferase | Acyl-CoA + 2-Acyl-sn-glycerol 3-phosphate -> H+ + CoA + 1,2-diacyl-sn-glycerol 3-phosphate | cytosol | 2.3.1.51 | NZ_AP017367_1_2674524_2673886 | -
rxn06652_c0: CDP-choline:1-alkyl-2-acetylglycerol cholinephosphotransferase | CDPcholine + 1-Alkyl-2-acetyl-sn-glycerol <-> H+ + CMP + 2-Acetyl-1-alkyl-sn-glycero-3-phosphocholine | cytosol | 2.7.8.2, 2.7.8.16 | NZ_AP017367_1_2011380_2010484 | -
rxn06812_c0: CMP-N-trimethyl-2-aminoethylphosphonate:1,2-diacylglycerol cholinephosphotransferase | 1,2-Diacyl-sn-glycerol + CMP-2-trimethylaminoethylphosphonate <-> H+ + CMP + Diacylglyceryl-2-trimethylaminoethylphosphonate | cytosol | 2.7.8.2, 2.7.8.16 | NZ_AP017367_1_2011380_2010484 | -
rxn07266_c0: rxn07266 | CDPcholine + 1-Alkyl-2-acylglycerol <-> H+ + CMP + 1-Radyl-2-acyl-sn-glycero-3-phosphocholine | cytosol | 2.7.8.2, 2.7.8.16 | NZ_AP017367_1_2011380_2010484 | -
rxn08083_c0: 1-tetradecanoyl-sn-glycerol 3-phosphate O-acyltransferase (n-C12:0) | H+ + Dodecanoyl-ACP + 1-dodecanoyl-sn-glycerol 3-phosphate -> ACP + 1,2-didodecanoyl-sn-glycerol 3-phosphate | cytosol | 2.3.1.51 | NZ_AP017367_1_2674524_2673886 | -
rxn08084_c0: 1-tetradecanoyl-sn-glycerol 3-phosphate O-acyltransferase (n-C14:0) | H+ + Myristoyl-ACP + 1-tetradecanoyl-sn-glycerol 3-phosphate <-> ACP + 1,2-ditetradecanoyl-sn-glycerol 3-phosphate | cytosol | 2.3.1.51 | NZ_AP017367_1_2674524_2673886 | -
rxn08085_c0: 1-tetradec-7-enoyl-sn-glycerol 3-phosphate O-acyltransferase (n-C14:1) | Tetradecenoyl-ACP + 1-tetradec-7-enoyl-sn-glycerol 3-phosphate -> ACP + 1,2-ditetradec-7-enoyl-sn-glycerol 3-phosphate | cytosol | 2.3.1.51 | NZ_AP017367_1_2674524_2673886 | -
rxn08086_c0: 1-hexadecanoyl-sn-glycerol 3-phosphate O-acyltransferase (n-C16:0) | Palmitoyl-ACP + 1-hexadecanoyl-sn-glycerol 3-phosphate -> ACP + 1,2-dihexadecanoyl-sn-glycerol 3-phosphate | cytosol | 2.3.1.51 | NZ_AP017367_1_2674524_2673886 | -
rxn08087_c0: 1-hexadec-7-enoyl-sn-glycerol 3-phosphate O-acyltransferase (n-C16:1) | Hexadecenoyl-ACP + 1-hexadec-9-enoyl-sn-glycerol 3-phosphate -> ACP + 1,2-dihexadec-9-enoyl-sn-glycerol 3-phosphate | cytosol | 2.3.1.51 | NZ_AP017367_1_2674524_2673886 | -
rxn08088_c0: 1-octadecanoyl-sn-glycerol 3-phosphate O-acyltransferase (n-C18:0) | H+ + Octadecanoyl-ACP + 1-octadecanoyl-sn-glycerol 3-phosphate -> ACP + 1,2-dioctadecanoyl-sn-glycerol 3-phosphate | cytosol | 2.3.1.51 | NZ_AP017367_1_2674524_2673886 | -
rxn08089_c0: 1-octadec-7-enoyl-sn-glycerol 3-phosphate O-acyltransferase (n-C18:1) | Octadecenoyl-ACP + 1-octadec-11-enoyl-sn-glycerol 3-phosphate -> ACP + 1,2-dioctadec-11-enoyl-sn-glycerol 3-phosphate | cytosol | 2.3.1.51 | NZ_AP017367_1_2674524_2673886 | -
rxn10211_c0: palmitoyl-1-acylglycerol-3-phosphate O-acyltransferase | Palmitoyl-CoA + 1-hexadecanoyl-sn-glycerol 3-phosphate -> CoA + 1,2-dihexadecanoyl-sn-glycerol 3-phosphate | cytosol | 2.3.1.51 | NZ_AP017367_1_2674524_2673886 | -
rxn10212_c0: myristoyl-1-acylglycerol-3-phosphate O-acyltransferase | H+ + Myristoyl-CoA + 1-tetradecanoyl-sn-glycerol 3-phosphate -> CoA + 1,2-ditetradecanoyl-sn-glycerol 3-phosphate | cytosol | 2.3.1.51 | NZ_AP017367_1_2674524_2673886 | -
rxn10213_c0: stearoyl-1-acylglycerol-3-phosphate O-acyltransferase | H+ + strcoa + 1-octadecanoyl-sn-glycerol 3-phosphate -> CoA + 1,2-dioctadecanoyl-sn-glycerol 3-phosphate | cytosol | 2.3.1.51 | NZ_AP017367_1_2674524_2673886 | -
rxn10214_c0: isoheptadecanoyl-1-acylglycerol-3-phosphate O-acyltransferase | fa11coa + 1-isoheptadecanoyl-sn-glycerol 3-phosphate -> H+ + CoA + 1,2-diisoheptadecanoyl-sn-glycerol 3-phosphate | cytosol | 2.3.1.51 | NZ_AP017367_1_2674524_2673886 | -
rxn10215_c0: anteisoheptadecanoyl-1-acylglycerol-3-phosphate O-acyltransferase | fa12coa + 1-anteisoheptadecanoyl-sn-glycerol 3-phosphate -> H+ + CoA + 1,2-dianteisoheptadecanoyl-sn-glycerol 3-phosphate | cytosol | 2.3.1.51 | NZ_AP017367_1_2674524_2673886 | -
rxn10216_c0: isotetradecanoyl-1-acylglycerol-3-phosphate O-acyltransferase | fa1coa + 1-isotetradecanoyl-sn-glycerol 3-phosphate -> H+ + CoA + 1,2-diisotetradecanoyl-sn-glycerol 3-phosphate | cytosol | 2.3.1.51 | NZ_AP017367_1_2674524_2673886 | -
rxn10217_c0: isopentadecanoyl-1-acylglycerol-3-phosphate O-acyltransferase | fa3coa + 1-isopentadecanoyl-sn-glycerol 3-phosphate -> H+ + CoA + 1,2-diisopentadecanoyl-sn-glycerol 3-phosphate | cytosol | 2.3.1.51 | NZ_AP017367_1_2674524_2673886 | -
rxn10218_c0: anteisopentadecanoyl-1-acylglycerol-3-phosphate O-acyltransferase | fa4coa + 1-anteisopentadecanoyl-sn-glycerol 3-phosphate -> H+ + CoA + 1,2-dianteisopentadecanoyl-sn-glycerol 3-phosphate | cytosol | 2.3.1.51 | NZ_AP017367_1_2674524_2673886 | -
rxn10219_c0: isohexadecanoyl-1-acylglycerol-3-phosphate O-acyltransferase | fa6coa + 1-isohexadecanoyl-sn-glycerol 3-phosphate -> H+ + CoA + 1,2-diisohexadecanoyl-sn-glycerol 3-phosphate | cytosol | 2.3.1.51 | NZ_AP017367_1_2674524_2673886 | -